Selenocompound metabolism in an organism or community that the file does not name
Subsystem of merlinH99 (sysyboom/iCNG99), a genome-scale metabolic model of an organism or community that the file does not name. It holds 3 reactions and 1 gene.

1. ATP + Selenate => Diphosphate + Adenylylselenate, EC 2.7.7.4
   Selenate + ATP => Diphosphate + Adenylylselenate  (system)
   Genes: XP_012051668

2. Selenite + 4 Glutathione + 2 H+ <=> Selenodiglutathione + Glutathione disulfide + 3 H2O
   4 Glutathione + Selenite + 2 H+ <=> Selenodiglutathione + 3 H2O + Glutathione disulfide  (system)

3. Selenodiglutathione + Glutathione <=> Glutathioselenol + Glutathione disulfide
   Glutathione + Selenodiglutathione <=> Glutathione disulfide + Glutathioselenol  (system)